Cardiolipin Biosynthesis CL(20:5(5Z,8Z,11Z,14Z,17Z)/20:4(5Z,8Z,11Z,14Z)/18:0/20:4(5Z,8Z,11Z,14Z)) (SMP0336512)

Organism: Mus musculus
Category: Metabolite Pathway / Metabolic

Summary
Cardiolipin (CL) is an important component of the inner mitochondrial membrane where it constitutes about 20% of the total lipid composition. It is essential for the optimal function of numerous enzymes that are involved in mitochondrial energy metabolism (Wikipedia). Cardiolipin biosynthesis occurs mainly in the mitochondria, but there also exists an alternative synthesis route for CDP-diacylglycerol that takes place in the endoplasmic reticulum. This second route may supplement this pathway. All membrane-localized enzymes are coloured dark green in the image. First, dihydroxyacetone phosphate (or glycerone phosphate) from glycolysis is used by the cytosolic enzyme glycerol-3-phosphate dehydrogenase [NAD(+)] to synthesize sn-glycerol 3-phosphate. Second, the mitochondrial outer membrane enzyme glycerol-3-phosphate acyltransferase esterifies an acyl-group to the sn-1 position of sn-glycerol 3-phosphate to form 1-acyl-sn-glycerol 3-phosphate (lysophosphatidic acid or LPA). Third, the enzyme 1-acyl-sn-glycerol-3-phosphate acyltransferase converts LPA into phosphatidic acid (PA or 1,2-diacyl-sn-glycerol 3-phosphate) by esterifying an acyl-group to the sn-2 position of the glycerol backbone. PA is then transferred to the inner mitochondrial membrane to continue cardiolipin synthesis. Fourth, magnesium-dependent phosphatidate cytidylyltransferase catalyzes the conversion of PA into CDP-diacylglycerol. Fifth, CDP-diacylglycerol--glycerol-3-phosphate 3-phosphatidyltransferase synthesizes phosphatidylglycerophosphate (PGP). Sixth, phosphatidylglycerophosphatase and protein-tyrosine phosphatase dephosphorylates PGP to form phosphatidylglycerol (PG). Last, cardiolipin synthase catalyzes the synthesis of cardiolipin by transferring a phosphatidyl group from a second CDP-diacylglycerol to PG. It requires a divalent metal cation cofactor.

References
PMID 3027100, PMID 3755721, PMID 3015943, PMID 1721057, PMID 16682971, PMID 16141072